# Ribosome - Corynebacterium sp. NML98-0116
KEGG pathway corn03010
Organism: Corynebacterium sp. NML98-0116 (Prokaryotes > Bacteria > Actinomycetota > Corynebacterium)
The steps and any description are KEGG's general ones. This genome's genes are matched to them by orthology.
Only part of this genome's gene assignments is listed here.
Class: Genetic Information Processing > Translation

[Genes]
* BJP05_09145: 50S ribosomal protein L1 [K02863]
* BJP05_08815: 50S ribosomal protein L14 [K02874]
* BJP05_08755: 50S ribosomal protein L15 [K02876]
* BJP05_08770: 50S ribosomal protein L18 [K02881]
* BJP05_06920: 50S ribosomal protein L25/general stress protein Ctc [K02897]
* BJP05_02555: 50S ribosomal protein L27 [K02899]
* BJP05_08900: 50S ribosomal protein L29 [K02904]
* BJP05_08895: 30S ribosomal protein S17 [K02961]
